AGORA2 Escherichia coli EC4421: Purine catabolism
Organism: Escherichia coli EC4421
17 reactions and 26 genes.

1. 5aizc decarboxylase (5AIZCDC), EC 4.1.1.21
   5-amino-1-(5-phospho-D-ribosyl)imidazole-4-carboxylate + H+ => 5-amino-1-(5-phospho-D-ribosyl)imidazole + CO2  (cytosol)
   Genes: (ECEC4421_RS22050 and ECEC4421_RS22055) or ECEC4421_RS22055 or ECEC4421_RS22050

2. 5-Hydroxyisourate amidohydrolase (5HISAH)
   5-Hydroxyisourate + H2O <=> 5-Hydroxy-2-oxo-4-ureido-2,5-dihydro-1H-imidazole-5-carboxylate + H+  (cytosol)
   Genes: WP_000126564.1 or ECEC4421_RS18270

3. Adenosine Deaminase (ADA), EC 3.5.4.4
   Adenosine + H2O + H+ => Inosine + Ammonium  (cytosol)
   Genes: WP_000567512.1 or ECEC4421_RS14680

4. Purine-Nucleoside Phosphorylase (Inosine) (PUNP5), EC 2.4.2.1, 2.4.2.15
   Inosine + phosphate <=> Hypoxanthine + alpha-D-Ribose 1-phosphate  (cytosol)
   Genes: ECEC4421_RS00640 or WP_000224877.1

5. Purine-Nucleoside Phosphorylase (Deoxyinosine) (PUNP6), EC 2.4.2.1, 2.4.2.4
   Deoxyinosine + phosphate <=> 2-Deoxy-D-ribose 1-phosphate + Hypoxanthine  (cytosol)
   Genes: ECEC4421_RS00640 or WP_000224877.1

6. Purine-Nucleoside Phosphorylase (Deoxyadenosine) (PUNP2), EC 2.4.2.1
   2-deoxyadenosine + phosphate <=> 2-Deoxy-D-ribose 1-phosphate + Adenine  (cytosol)
   Genes: ECEC4421_RS00640 or WP_000224877.1

7. Purine-Nucleoside Phosphorylase (Deoxyguanosine) (PUNP4), EC 2.4.2.1, 2.4.2.4
   Deoxyguanosine + phosphate <=> 2-Deoxy-D-ribose 1-phosphate + Guanine  (cytosol)
   Genes: ECEC4421_RS00640 or WP_000224877.1

8. Guanine Deaminase (GUAD), EC 3.5.4.3
   Guanine + H2O + H+ => Ammonium + Xanthine  (cytosol)
   Genes: (WP_010917852.1 or ECEC4421_RS08110) or (ECEC4421_RS14680 or WP_000567512.1)

9. Xanthine phosphoribosyltransferase, reversible (XPPTr), EC 2.4.2.22, 2.4.2.8
   Diphosphate + Xanthosine 5-phosphate <=> 5-Phospho-alpha-D-ribose 1-diphosphate + Xanthine  (cytosol)
   Genes: ECEC4421_RS24260 or ECEC4421_RS23560 or WP_001291990.1

10. Xanthine:NAD+ Oxidoreductase (r0502), EC 1.17.1.4
   H2O + NAD+ + Xanthine => H+ + NADH + Urate  (cytosol)
   Genes: ECEC4421_RS23350 or ((ECEC4421_RS31880 or ECEC4421_RS0127180) and ECEC4421_RS08190 and ECEC4421_RS08185)

11. Purine-Nucleoside Phosphorylase (Guanosine) (PUNP3), EC 2.4.2.1, 2.4.2.15
   Guanosine + phosphate <=> Guanine + alpha-D-Ribose 1-phosphate  (cytosol)
   Genes: ECEC4421_RS00640 or WP_000224877.1

12. Purine nucleoside:orthophosphate ribosyltransferase (PNSDOPRT)
   Nebularine + phosphate <=> Purine + alpha-D-Ribose 1-phosphate  (cytosol)
   Genes: WP_000224877.1

13. adenosine hydrolase (ADNUC), EC 3.2.2.8
   Adenosine + H2O => Adenine + D-ribose  (cytosol)
   Genes: ECEC4421_RS11645 or ECEC4421_RS24725

14. allantoinase (ALLTN), EC 3.5.2.5
   Allantoin + H2O => allantoate + H+  (cytosol)
   Genes: ECEC4421_RS31080 or WP_000263694.1 or ECEC4421_RS0125015 or WP_000006883.1

15. 5-Nucleotidase (IMP) (NTD11), EC 3.1.3.5, 3.1.3.99
   H2O + IMP => Inosine + phosphate  (cytosol)
   Genes: ECEC4421_RS22295

16. ureidoglycolate dehydrogenase (URDGLYCD), EC 1.1.1.154
   NAD+ + (-)-Ureidoglycolate => H+ + NADH + Oxalureate  (cytosol)
   Genes: ECEC4421_RS22080 or ECEC4421_RS22080

17. (S)-urdglyc[c]:nad[c]P+ oxidoreductase (URDGLYCR), EC 1.1.1.154
   NADP+ + (-)-Ureidoglycolate <=> H+ + NADPH + Oxalureate  (cytosol)
   Genes: ECEC4421_RS22080 or ECEC4421_RS22080

Genes: ECEC4421_RS22050, ECEC4421_RS22055, WP_000126564.1, ECEC4421_RS18270, WP_000567512.1, ECEC4421_RS14680, ECEC4421_RS11645, ECEC4421_RS24725, ECEC4421_RS31080, WP_000263694.1, ECEC4421_RS0125015, WP_000006883.1, WP_010917852.1, ECEC4421_RS08110, ECEC4421_RS22295, WP_000224877.1, ECEC4421_RS00640, ECEC4421_RS22080, ECEC4421_RS24260, ECEC4421_RS23560, WP_001291990.1, ECEC4421_RS23350, ECEC4421_RS31880, ECEC4421_RS0127180, ECEC4421_RS08190, ECEC4421_RS08185